bigg_iAF692-sbml3 (dengxiao01/model_contorl): Transport, chloroplast
Organism: Methanosarcina barkeri str. Fusaro
6 reactions and 7 genes.
The model file names no subsystems; reactions are grouped by the subsystem or pathway that their identifiers have in BiGG, VMH, KEGG or MetaCyc, so a group may be only a fragment of its pathway.

- PMF [extracellular region] + L-Leucine [extracellular region] <-> PMF [cytoplasm] + L-Leucine [cytoplasm]. mnxr191135c2c3, encoded by Mbar_A2617 and Mbar_A2616. MetaNetX MNXR191135.
- PMF [extracellular region] + Na(+) [cytoplasm] <-> PMF [cytoplasm] + Na(+) [extracellular region]. mnxr101803c2c3, encoded by Mbar_A3265 or Mbar_A3078 or Mbar_A3070 or Mbar_A0499. Rhea 29419, 29420; MetaNetX MNXR101803.
- Na(+) [extracellular region] + glycine [extracellular region] <-> Na(+) [cytoplasm] + glycine [cytoplasm]. mnxr100351c2c3, encoded by Mbar_A2656. MetaNetX MNXR100351.
- L-alanine [extracellular region] + Na(+) [extracellular region] <-> L-alanine [cytoplasm] + Na(+) [cytoplasm]. mnxr95692c2c3, encoded by Mbar_A2656. Rhea 29283, 29284; MetaNetX MNXR95692.
Boundary reactions, extracellular region, leaves the system: riboflavin.
Boundary reactions, extracellular region, both ways: sulfite.